csv_conversion (SystemsBioinformatics/cbmpy): Folate Metabolism
Organism: an organism or community that the file does not name
7 reactions.
The model file names no subsystems; reactions are grouped by the subsystem or pathway that their identifiers have in BiGG, VMH, KEGG or MetaCyc, so a group may be only a fragment of its pathway.

1. dihydrofolate reductase
   7,8-Dihydrofolate + NADP+ ⇌ Folate + NADPH  (cytosol)

2. formate-tetrahydrofolate ligase
   ATP C10H12N5O13P3 + Formate + 5,6,7,8-Tetrahydrofolate → 10-Formyltetrahydrofolate + ADP C10H12N5O10P2 + Phosphate  (cytosol)

3. methenyltetrahydrofolate cyclohydrolase, EC 1.5.1.15, 3.5.4.9
   H2O + 5,10-Methenyltetrahydrofolate ⇌ 10-Formyltetrahydrofolate + H+  (cytosol)

4. methylenetetrahydrofolate dehydrogenase (NADP), EC 1.5.1.5
   5,10-Methylenetetrahydrofolate + NADP+ ⇌ 5,10-Methenyltetrahydrofolate + NADPH  (cytosol)

5. Tetrahydrofolate:L-glutamate gamma-ligase (ADP-forming), EC 6.3.2.17
   ATP C10H12N5O13P3 + L-Glutamate + 5,6,7,8-Tetrahydrofolate ⇌ ADP C10H12N5O10P2 + H+ + Phosphate + Tetrahydrofolyl Glu 2 C24H27N8O9  (cytosol)

6. Glycolaldehyde dehydrogenase, EC 1.2.1.21
   Glycolaldehyde + H2O + NAD+ → Glycolate C2H3O3 + 2 H+ + NADH  (cytosol)

7. 2-amino-4-hydroxy-6-hydroxymethyldihydropteridine diphosphokinase
   2 Amino 4 hydroxy 6 hydroxymethyl 7 8 dihydropteridine C7H9N5O2 + ATP C10H12N5O13P3 → 2 Amino 4 hydroxy 6 hydroxymethyl 7 8 dihydropteridine diphosphate C7H8N5O8P2 + AMP C10H12N5O7P + H+  (cytosol)